One subsystem of ClAceto2 (MartinsMednis/ModeRator), a genome-scale metabolic model of Clostridium acetobutylicum ATCC 824: 3 reactions and 3 genes.

reaction | equation | compartment | EC | gene rule | PMID
glutathione:hydrogen-peroxide oxidoreductase | H2O2 + 2 Glutathione => 2 H2O + Glutathione disulfide | cytoplasm | 1.11.1.9 | Unassigned | -
L-glutamate:L-cysteine gamma-ligase (ADP-forming) | ATP + L-Glutamate + 0.47 H+ + L-Cysteine <=> ADP + Orthophosphate + gamma-L-Glutamyl-L-cysteine | cytoplasm | 6.3.2.2 | CAC1539 | -
S-adenosylmethioninamine:cadaverine 3-aminopropyltransferase | S-Adenosylmethioninamine + Cadaverine <=> 1.03 H+ + 5'-Methylthioadenosine + Aminopropylcadaverine | cytoplasm | 2.5.1.16 | CAC2602 | -

Subsystem: glutathione metabolism